# Biosynthesis of cofactors - Pseudomonas sp. CCOS 191 (part 2 of 2)
KEGG pathway psec01240
Organism: Pseudomonas sp. CCOS 191 (Prokaryotes > Bacteria > other Gammaproteobacteria > Pseudomonas)
Genes are placed on KEGG's reference pathway by orthology. The organism may not use every step.

[Cobalamin biosynthesis, anaerobic, uroporphyrinogen III => sirohydrochlorin => cobyrinate a,c-diamide (module M00924, partly present)]
7. Cobalt-precorrin 5A => Cobalt-precorrin 5B. Cobalt-precorrin 5A + H2O <=> Cobalt-precorrin 5B + Acetaldehyde (R07772, EC 3.7.1.12). Catalysed by cobalt-precorrin 5A hydrolase: CCOS191_2293; cobalt-precorrin 5A hydrolase / cobalt-factor III methyltransferase / precorrin-3B C17-methyltransferase: CCOS191_0657.
8. Cobalt-precorrin 5B => Cobalt-precorrin 6. Cobalt-precorrin 5B + S-Adenosyl-L-methionine <=> Cobalt-precorrin 6 + S-Adenosyl-L-homocysteine (R07773, EC 2.1.1.195). Catalysed by cobalt-precorrin-5B (C1)-methyltransferase: cbiD (CCOS191_0652).
9. Cobalt-precorrin 6 => Cobalt-dihydro-precorrin 6. Cobalt-precorrin 6 + NADH + H+ <=> Cobalt-dihydro-precorrin 6 + NAD+ (R05812, EC 1.3.1.106). Catalysed by precorrin-6A/cobalt-precorrin-6A reductase: CCOS191_0651.
10. Cobalt-dihydro-precorrin 6 => Cobalt-precorrin 7. Cobalt-dihydro-precorrin 6 + S-Adenosyl-L-methionine <=> Cobalt-precorrin 7 + S-Adenosyl-L-homocysteine + CO2 (R07774, EC 2.1.1.196). Catalysed by precorrin-6B C5,15-methyltransferase / cobalt-precorrin-6B C5,C15-methyltransferase: cobL (CCOS191_0653).
11. Cobalt-precorrin 7 => Cobalt-precorrin 8. Cobalt-precorrin 7 + S-Adenosyl-L-methionine <=> Cobalt-precorrin 8 + S-Adenosyl-L-homocysteine (R07775, EC 2.1.1.289). Catalysed by precorrin-6B C5,15-methyltransferase / cobalt-precorrin-6B C5,C15-methyltransferase: cobL.
12. Cobalt-precorrin 8 <=> Cobyrinate (R05814, EC 5.4.99.60). Catalysed by precorrin-8X/cobalt-precorrin-8 methylmutase: cobH (CCOS191_0655).
13. Cobyrinate => Cob(II)yrinate a,c diamide. Cobyrinate + 2 L-Glutamine + 2 ATP + 2 H2O <=> Cob(II)yrinate a,c diamide + 2 L-Glutamate + 2 ADP + 2 Orthophosphate (R05815, EC 6.3.5.11). Catalysed by cobyrinic acid a,c-diamide synthase: cobB (CCOS191_1317).

[Cobalamin biosynthesis, aerobic, uroporphyrinogen III => precorrin 2 => cobyrinate a,c-diamide (module M00925, partly present)]
1. Uroporphyrinogen III => Precorrin 2. Reaction R03194 (cysG, CCOS191_0159), as in step 6 of module M00846.
2. Precorrin 2 => Precorrin 3A. S-Adenosyl-L-methionine + Precorrin 2 <=> S-Adenosyl-L-homocysteine + Precorrin 3A + H+ (R03948, EC 2.1.1.130). Catalysed by precorrin-2/cobalt-factor-2 C20-methyltransferase: cobI.
3. Precorrin 3A => Precorrin 3B. Precorrin 3A + Oxygen + NADH + H+ <=> Precorrin 3B + NAD+ + H2O (R05217, EC 1.14.13.83). Catalysed by precorrin-3B synthase: CCOS191_0654.
4. Precorrin 3B => Precorrin 4. S-Adenosyl-L-methionine + Precorrin 3B <=> S-Adenosyl-L-homocysteine + Precorrin 4 (R05180, EC 2.1.1.131). Catalysed by cobalt-precorrin 5A hydrolase / cobalt-factor III methyltransferase / precorrin-3B C17-methyltransferase: CCOS191_0657.
5. Precorrin 4 => Precorrin 5. S-Adenosyl-L-methionine + Precorrin 4 <=> S-Adenosyl-L-homocysteine + Precorrin 5 (R05181, EC 2.1.1.133). Catalysed by precorrin-4/cobalt-precorrin-4 C11-methyltransferase: cobM.
6. Precorrin 5 => Precorrin 6X. Precorrin 6X + Acetate + S-Adenosyl-L-homocysteine <=> Precorrin 5 + S-Adenosyl-L-methionine + H2O (R05219, EC 2.1.1.152). Catalysed by precorrin-6A synthase: cobF (CCOS191_2416).
7. Precorrin 6X => Precorrin 6Y. Precorrin 6Y + NADP+ <=> Precorrin 6X + NADPH + H+ (R05150, EC 1.3.1.54). Catalysed by precorrin-6A/cobalt-precorrin-6A reductase: CCOS191_0651.
8. Precorrin 6Y => Precorrin 8X. 2 S-Adenosyl-L-methionine + Precorrin 6Y <=> 2 S-Adenosyl-L-homocysteine + Precorrin 8X + CO2 (R05149, EC 2.1.1.132). Catalysed by precorrin-6B C5,15-methyltransferase / cobalt-precorrin-6B C5,C15-methyltransferase: cobL.
9. Precorrin 8X <=> Hydrogenobyrinate (R05177, EC 5.4.99.61). Catalysed by precorrin-8X/cobalt-precorrin-8 methylmutase: cobH.
10. Hydrogenobyrinate => Hydrogenobyrinate a,c diamide. Hydrogenobyrinate + 2 L-Glutamine + 2 ATP + 2 H2O <=> Hydrogenobyrinate a,c diamide + 2 Orthophosphate + 2 L-Glutamate + 2 ADP (R05224, EC 6.3.5.9). Catalysed by cobyrinic acid a,c-diamide synthase: cobB.
11. Hydrogenobyrinate a,c diamide => Cob(II)yrinate a,c diamide. Hydrogenobyrinate a,c diamide + Cobalt ion + ATP + H2O <=> Cob(II)yrinate a,c diamide + Orthophosphate + ADP + H+ (R05227, EC 6.6.1.2). Catalysed by cobaltochelatase CobN: cobN (CCOS191_2297).

[Pimeloyl-ACP biosynthesis, BioC-BioH pathway, malonyl-ACP => pimeloyl-ACP (module M00572, partly present)]
1. Malonyl-[acyl-carrier protein] => Malonyl-[acp] methyl ester. S-Adenosyl-L-methionine + Malonyl-[acyl-carrier protein] <=> S-Adenosyl-L-homocysteine + Malonyl-[acp] methyl ester (R09543, EC 2.1.1.197). Catalysed by malonyl-CoA O-methyltransferase: bioC (CCOS191_4959).
2. Malonyl-[acp] methyl ester => 3-Ketoglutaryl-[acp] methyl ester. Malonyl-[acp] methyl ester + Malonyl-[acyl-carrier protein] <=> 3-Ketoglutaryl-[acp] methyl ester + CO2 + Acyl-carrier protein (R10115, EC 2.3.1.179, 2.3.1.41). Catalysed by 3-oxoacyl-[acyl-carrier-protein] synthase I: CCOS191_0401, fabB (CCOS191_1632); 3-oxoacyl-[acyl-carrier-protein] synthase II: CCOS191_0398, fabF (CCOS191_3763).
3. 3-Ketoglutaryl-[acp] methyl ester => 3-Hydroxyglutaryl-[acp] methyl ester. 3-Ketoglutaryl-[acp] methyl ester + NADPH + H+ <=> 3-Hydroxyglutaryl-[acp] methyl ester + NADP+ (R10116, EC 1.1.1.100). Catalysed by 3-oxoacyl-[acyl-carrier protein] reductase: fabG1 (CCOS191_0399), CCOS191_0793, CCOS191_2765, fabG2 (CCOS191_3765), bdcA (CCOS191_3817), CCOS191_4011.
4. 3-Hydroxyglutaryl-[acp] methyl ester => Enoylglutaryl-[acp] methyl ester. 3-Hydroxyglutaryl-[acp] methyl ester <=> Enoylglutaryl-[acp] methyl ester + H2O (R10117, EC 4.2.1.59). Catalysed by 3-hydroxyacyl-[acyl-carrier-protein] dehydratase: fabZ (CCOS191_1127).
5. Enoylglutaryl-[acp] methyl ester => Glutaryl-[acp] methyl ester. Reaction R10118. No gene is listed for this step.
6. Glutaryl-[acp] methyl ester => 3-Ketopimeloyl-[acp] methyl ester. Glutaryl-[acp] methyl ester + Malonyl-[acyl-carrier protein] <=> 3-Ketopimeloyl-[acp] methyl ester + CO2 + Acyl-carrier protein (R10119, EC 2.3.1.179, 2.3.1.41). Catalysed by 3-oxoacyl-[acyl-carrier-protein] synthase I: CCOS191_0401, fabB; 3-oxoacyl-[acyl-carrier-protein] synthase II: CCOS191_0398, fabF.
7. 3-Ketopimeloyl-[acp] methyl ester => 3-Hydroxypimeloyl-[acp] methyl ester. 3-Ketopimeloyl-[acp] methyl ester + NADPH + H+ <=> 3-Hydroxypimeloyl-[acp] methyl ester + NADP+ (R10120, EC 1.1.1.100). Catalysed by 3-oxoacyl-[acyl-carrier protein] reductase: fabG1, CCOS191_0793, CCOS191_2765, fabG2, bdcA, CCOS191_4011.
8. 3-Hydroxypimeloyl-[acp] methyl ester => Enoylpimeloyl-[acp] methyl ester. 3-Hydroxypimeloyl-[acp] methyl ester <=> Enoylpimeloyl-[acp] methyl ester + H2O (R10121, EC 4.2.1.59). Catalysed by 3-hydroxyacyl-[acyl-carrier-protein] dehydratase: fabZ.
9. Enoylpimeloyl-[acp] methyl ester => Pimeloyl-[acyl-carrier protein] methyl ester. Reaction R10122. No gene is listed for this step.
10. Pimeloyl-[acyl-carrier protein] methyl ester => Pimeloyl-[acyl-carrier protein]. Pimeloyl-[acyl-carrier protein] methyl ester + H2O <=> Pimeloyl-[acyl-carrier protein] + Methanol (R09725, EC 3.1.1.85). Catalysed by pimeloyl-[acyl-carrier protein] methyl ester esterase: CCOS191_4960.

[Tetrahydrofolate biosynthesis, mediated by ribA and trpF, GTP => THF (module M00840, partly present)]
1. GTP => 2,5-Diamino-6-(5-phospho-D-ribosylamino)pyrimidin-4(3H)-one. Reaction R00425 (ribA1, ribA2, ribB1, ribB3), as in step 1 of module M00125.
2. 2,5-Diamino-6-(5-phospho-D-ribosylamino)pyrimidin-4(3H)-one => Dihydroneopterin phosphate. Reaction R11072. No gene is listed for this step.
3. Dihydroneopterin phosphate => 7,8-Dihydroneopterin. Reaction R04621. No gene is listed for this step.
4. 7,8-Dihydroneopterin => 6-(Hydroxymethyl)-7,8-dihydropterin. 7,8-Dihydroneopterin <=> Glycolaldehyde + 6-(Hydroxymethyl)-7,8-dihydropterin (R03504, EC 4.1.2.25). Catalysed by 7,8-dihydroneopterin aldolase/epimerase/oxygenase: CCOS191_4930.
5. 6-(Hydroxymethyl)-7,8-dihydropterin => 6-Hydroxymethyl-7,8-dihydropterin diphosphate. ATP + 6-(Hydroxymethyl)-7,8-dihydropterin <=> AMP + 6-Hydroxymethyl-7,8-dihydropterin diphosphate (R03503, EC 2.7.6.3). Catalysed by 2-amino-4-hydroxy-6-hydroxymethyldihydropteridine diphosphokinase: folK (CCOS191_0708), CCOS191_4929.
6. From the product of step 4: 6-(Hydroxymethyl)-7,8-dihydropterin => Dihydropteroate. 6-(Hydroxymethyl)-7,8-dihydropterin + 4-Aminobenzoate <=> Dihydropteroate + H2O (R03066, EC 2.5.1.15). Catalysed by dihydropteroate synthase: folP (CCOS191_0686).
7. From the product of step 5: 6-Hydroxymethyl-7,8-dihydropterin diphosphate => Dihydropteroate. 6-Hydroxymethyl-7,8-dihydropterin diphosphate + 4-Aminobenzoate <=> Diphosphate + Dihydropteroate (R03067, EC 2.5.1.15). Catalysed by dihydropteroate synthase: folP.
8. Dihydropteroate => Dihydrofolate. ATP + Dihydropteroate + L-Glutamate <=> ADP + Orthophosphate + Dihydrofolate (R02237, EC 6.3.2.12, 6.3.2.17). Catalysed by dihydrofolate synthase / folylpolyglutamate synthase: folC (CCOS191_3639).
9. Dihydrofolate <=> Tetrahydrofolate. Tetrahydrofolate + NAD+ <=> Dihydrofolate + NADH + H+ (R00936, EC 1.5.1.3). Catalysed by dihydrofolate reductase: CCOS191_5028. Alternatively: Tetrahydrofolate + NADP+ <=> Dihydrofolate + NADPH + H+ (R00939, EC 1.5.1.3). Catalysed by dihydrofolate reductase: CCOS191_5028.

[Thiamine biosynthesis, prokaryotes, AIR (+ DXP/glycine) => TMP/TPP (module M00895, partly present)]
1. Sulfur-carrier protein => Adenylyl-[sulfur-carrier protein]. Reaction R07459. No gene is listed for this step.
2. Adenylyl-[sulfur-carrier protein] => Thiocarboxy-[sulfur-carrier protein]. [Enzyme]-S-sulfanylcysteine + Adenylyl-[sulfur-carrier protein] + Reduced acceptor <=> AMP + Thiocarboxy-[sulfur-carrier protein] + [Enzyme]-cysteine + Acceptor (R07461, EC 2.8.1.4). Catalysed by tRNA uracil 4-sulfurtransferase: thiI (CCOS191_0440).
3. New starting compound: Glycine => Iminoglycine. Glycine + Oxygen <=> Iminoglycine + Hydrogen peroxide (R07463, EC 1.4.3.19). Catalysed by glycine oxidase: CCOS191_0826.
4. 1-Deoxy-D-xylulose 5-phosphate + Iminoglycine + Thiocarboxy-[sulfur-carrier protein] => 2-[(2R,5Z)-2-Carboxy-4-methylthiazol-5(2H)-ylidene]ethyl phosphate. 1-Deoxy-D-xylulose 5-phosphate + Iminoglycine + Thiocarboxy-[sulfur-carrier protein] <=> 2-[(2R,5Z)-2-Carboxy-4-methylthiazol-5(2H)-ylidene]ethyl phosphate + Sulfur-carrier protein + 2 H2O (R10247, EC 2.8.1.10). Catalysed by thiazole synthase: thiG (CCOS191_0361).
5. 2-[(2R,5Z)-2-Carboxy-4-methylthiazol-5(2H)-ylidene]ethyl phosphate => 2-(2-Carboxy-4-methylthiazol-5-yl)ethyl phosphate. Reaction R09977. No gene is listed for this step.
6. New starting compound: Aminoimidazole ribotide => 4-Amino-2-methyl-5-(phosphooxymethyl)pyrimidine. Aminoimidazole ribotide + S-Adenosyl-L-methionine <=> 4-Amino-2-methyl-5-(phosphooxymethyl)pyrimidine + 5'-Deoxyadenosine + L-Methionine + Formate + CO (R03472, EC 4.1.99.17). Catalysed by phosphomethylpyrimidine synthase: thiC (CCOS191_0564).
7. 4-Amino-2-methyl-5-(phosphooxymethyl)pyrimidine => 4-Amino-5-hydroxymethyl-2-methylpyrimidine diphosphate. ATP + 4-Amino-2-methyl-5-(phosphooxymethyl)pyrimidine <=> ADP + 4-Amino-5-hydroxymethyl-2-methylpyrimidine diphosphate (R04509, EC 2.7.4.7). Catalysed by hydroxymethylpyrimidine/phosphomethylpyrimidine kinase: CCOS191_4736.
8. 4-Amino-5-hydroxymethyl-2-methylpyrimidine diphosphate + 2-(2-Carboxy-4-methylthiazol-5-yl)ethyl phosphate => Thiamin monophosphate. 4-Amino-5-hydroxymethyl-2-methylpyrimidine diphosphate + 2-(2-Carboxy-4-methylthiazol-5-yl)ethyl phosphate <=> Thiamin monophosphate + Diphosphate + CO2 (R10712, EC 2.5.1.3). Catalysed by thiamine-phosphate pyrophosphorylase: thiE (CCOS191_4737).
9. Thiamin monophosphate => Thiamin diphosphate. ATP + Thiamin monophosphate <=> ADP + Thiamin diphosphate (R00617, EC 2.7.4.16). Catalysed by thiamine-monophosphate kinase: thiL (CCOS191_4805).

[De novo pyrimidine biosynthesis, glutamine (+ PRPP) => UMP (module M00051, partly present)]
1. L-Glutamine => Carbamoyl phosphate. 2 ATP + L-Glutamine + HCO3- + H2O <=> 2 ADP + Orthophosphate + L-Glutamate + Carbamoyl phosphate (R00575, EC 6.3.5.5). Catalysed by carbamoyl-phosphate synthase large subunit: carB (CCOS191_0680); carbamoyl-phosphate synthase small subunit: carA (CCOS191_0679).
2. Carbamoyl phosphate => N-Carbamoyl-L-aspartate. Carbamoyl phosphate + L-Aspartate <=> Orthophosphate + N-Carbamoyl-L-aspartate (R01397, EC 2.1.3.2). Catalysed by aspartate carbamoyltransferase catalytic subunit: pyrB (CCOS191_0489).
3. N-Carbamoyl-L-aspartate => (S)-Dihydroorotate. (S)-Dihydroorotate + H2O <=> N-Carbamoyl-L-aspartate (R01993, EC 3.5.2.3). Catalysed by dihydroorotase: pyrC' (CCOS191_0488), pyrC (CCOS191_1200), CCOS191_2473.
4. (S)-Dihydroorotate => Orotate. (S)-Dihydroorotate + Quinone <=> Orotate + Hydroquinone (R01868, EC 1.3.5.2). Catalysed by dihydroorotate dehydrogenase: pyrD (CCOS191_1603).
5. Orotate + 5-Phospho-alpha-D-ribose 1-diphosphate => Orotidine 5'-phosphate. Orotidine 5'-phosphate + Diphosphate <=> Orotate + 5-Phospho-alpha-D-ribose 1-diphosphate (R01870, EC 2.4.2.10). Catalysed by orotate phosphoribosyltransferase: pyrE (CCOS191_5185).
6. Orotidine 5'-phosphate => UMP. Orotidine 5'-phosphate <=> UMP + CO2 (R00965, EC 4.1.1.23). Catalysed by orotidine-5'-phosphate decarboxylase: pyrF (CCOS191_3859).

[Pantothenate biosynthesis, valine/L-aspartate => pantothenate (module M00119, partly present)]
1. L-Valine <=> 3-Methyl-2-oxobutanoic acid. L-Valine + 2-Oxoglutarate <=> 3-Methyl-2-oxobutanoic acid + L-Glutamate (R01214, EC 2.6.1.42). Catalysed by branched-chain amino acid aminotransferase: ilvE (CCOS191_2881).
2. 3-Methyl-2-oxobutanoic acid => 2-Dehydropantoate. 5,10-Methylenetetrahydrofolate + 3-Methyl-2-oxobutanoic acid + H2O <=> Tetrahydrofolate + 2-Dehydropantoate (R01226, EC 2.1.2.11). Catalysed by 3-methyl-2-oxobutanoate hydroxymethyltransferase: panB (CCOS191_0707), panB1 (CCOS191_2819).
3. 2-Dehydropantoate => (R)-Pantoate. (R)-Pantoate + NADP+ <=> 2-Dehydropantoate + NADPH + H+ (R02472, EC 1.1.1.169). Catalysed by 2-dehydropantoate 2-reductase: CCOS191_1790, panE (CCOS191_4377).
4. New starting compound: L-Aspartate => beta-Alanine. Reaction R00489. No gene is listed for this step.
5. (R)-Pantoate + beta-Alanine => Pantothenate. ATP + (R)-Pantoate + beta-Alanine <=> AMP + Diphosphate + Pantothenate (R02473, EC 6.3.2.1). Catalysed by pantoate--beta-alanine ligase: panC (CCOS191_0706).

[C1-unit interconversion, prokaryotes (module M00140, partly present)]
1. Tetrahydrofolate => 5,10-Methylenetetrahydrofolate. 5,10-Methylenetetrahydrofolate + Glycine + H2O <=> Tetrahydrofolate + L-Serine (R00945, EC 2.1.2.1). Catalysed by glycine hydroxymethyltransferase: glyA2 (CCOS191_4643), glyA1 (CCOS191_5005).
2. 5,10-Methylenetetrahydrofolate <=> 5,10-Methenyltetrahydrofolate. 5,10-Methylenetetrahydrofolate + NADP+ <=> 5,10-Methenyltetrahydrofolate + NADPH (R01220, EC 1.5.1.5). Catalysed by methylenetetrahydrofolate dehydrogenase (NADP+) / methenyltetrahydrofolate cyclohydrolase: folD (CCOS191_1760).
3. 5,10-Methenyltetrahydrofolate <=> 10-Formyltetrahydrofolate. 5,10-Methenyltetrahydrofolate + H2O <=> 10-Formyltetrahydrofolate + H+ (R01655, EC 3.5.4.9). Catalysed by methylenetetrahydrofolate dehydrogenase (NADP+) / methenyltetrahydrofolate cyclohydrolase: folD.
4. 10-Formyltetrahydrofolate => Tetrahydrofolate. Reaction R00943. No gene is listed for this step.

[Further reactions]
* Demethylmenaquinol => Menaquinol. Demethylmenaquinol + S-Adenosyl-L-methionine <=> Menaquinol + S-Adenosyl-L-homocysteine (R09736, EC 2.1.1.163). Catalysed by demethylmenaquinone methyltransferase / 2-methoxy-6-polyprenyl-1,4-benzoquinol methylase: ubiE.
* Coproporphyrin III => Fe-coproporphyrin III. Fe-coproporphyrin III + 2 H+ <=> Coproporphyrin III + Fe2+ (R11329, EC 4.99.1.9). Catalysed by protoporphyrin/coproporphyrin ferrochelatase: hemH.
* D-Glucose 1-phosphate => UDP-glucose. UTP + D-Glucose 1-phosphate <=> Diphosphate + UDP-glucose (R00289, EC 2.7.7.9). Catalysed by UTP--glucose-1-phosphate uridylyltransferase: galU (CCOS191_2072).
* UDP-glucose => UDP-glucuronate. UDP-glucose + H2O + 2 NAD+ <=> UDP-glucuronate + 2 NADH + 2 H+ (R00286, EC 1.1.1.22). Catalysed by UDPglucose 6-dehydrogenase: udg1 (CCOS191_0740), udg2 (CCOS191_2835).
* 8-Amino-7-(carboxyamino)nonanoate => Dethiobiotin. 8-Amino-7-(carboxyamino)nonanoate + ATP <=> Dethiobiotin + ADP + Orthophosphate (R12934, EC 6.3.3.3). Catalysed by dethiobiotin synthetase: bioD.
* Chorismate => 4-Amino-4-deoxychorismate. Chorismate + L-Glutamine <=> 4-Amino-4-deoxychorismate + L-Glutamate (R01716, EC 2.6.1.85). Catalysed by para-aminobenzoate synthetase component I: pabB (CCOS191_1794).
* 4-Amino-4-deoxychorismate => 4-Aminobenzoate. 4-Amino-4-deoxychorismate <=> 4-Aminobenzoate + Pyruvate (R05553, EC 4.1.3.38). Catalysed by 4-amino-4-deoxychorismate lyase: CCOS191_3762.
* Phylloquinone => Phylloquinol. Phylloquinone + NADH + H+ <=> Phylloquinol + NAD+ (R03816, EC 1.6.5.2). Catalysed by NAD(P)H dehydrogenase (quinone): CCOS191_2102; NAD(P)H dehydrogenase (quinone): CCOS191_1291.
* Heme => Heme O. Heme + H2O + trans,trans-Farnesyl diphosphate <=> Heme O + Diphosphate (R07411, EC 2.5.1.141). Catalysed by heme o synthase: cyoE1 (CCOS191_0067), cyoE2 (CCOS191_4461).
* Heme O => Heme A. Heme O + H2O + 2 Acceptor <=> Heme A + 2 Reduced acceptor (R07412, EC 1.17.99.9). Catalysed by heme a synthase: CCOS191_0066.
* GTP => 7,8-Dihydroneopterin 3'-triphosphate. GTP + H2O <=> 7,8-Dihydroneopterin 3'-triphosphate + Formate (R00424, EC 3.5.4.16). Catalysed by GTP cyclohydrolase IA: folE1 (CCOS191_3850); GTP cyclohydrolase IB: folE2 (CCOS191_5258).
* 7,8-Dihydroneopterin 3'-triphosphate => 6-Pyruvoyltetrahydropterin. 7,8-Dihydroneopterin 3'-triphosphate <=> 6-Pyruvoyltetrahydropterin + Triphosphate (R04286, EC 4.2.3.12). Catalysed by 6-pyruvoyltetrahydropterin/6-carboxytetrahydropterin synthase: queD (CCOS191_1806).
* 4-Methyl-5-(2-phosphooxyethyl)thiazole + 4-Amino-5-hydroxymethyl-2-methylpyrimidine diphosphate => Thiamin monophosphate. 4-Amino-5-hydroxymethyl-2-methylpyrimidine diphosphate + 4-Methyl-5-(2-phosphooxyethyl)thiazole <=> Diphosphate + Thiamin monophosphate (R03223, EC 2.5.1.3). Catalysed by thiamine-phosphate pyrophosphorylase: thiE.
* Menaquinone => Menaquinol. Menaquinone + H+ + NADH <=> Menaquinol + NAD+ (R02964, EC 1.6.5.2). Catalysed by NAD(P)H dehydrogenase (quinone): CCOS191_2102; NAD(P)H dehydrogenase (quinone): CCOS191_1291.
* NAD+ => NADP+. ATP + NAD+ <=> ADP + NADP+ (R00104, EC 2.7.1.23). Catalysed by NAD+ kinase: ppnK (CCOS191_1565).
* Dihydrofolate <=> Folate. Dihydrofolate + NAD+ <=> Folate + NADH + H+ (R02235, EC 1.5.1.3). Catalysed by dihydrofolate reductase: CCOS191_5028.
* Folate => Tetrahydrofolate. Tetrahydrofolate + 2 NAD+ <=> Folate + 2 NADH + 2 H+ (R00937, EC 1.5.1.3). Catalysed by dihydrofolate reductase: CCOS191_5028.
* Tetrahydrofolate <=> THF-L-glutamate. ATP + Tetrahydrofolate + L-Glutamate <=> ADP + Orthophosphate + THF-L-glutamate (R00942, EC 6.3.2.17). Catalysed by dihydrofolate synthase / folylpolyglutamate synthase: folC.
* Folate => Tetrahydrofolate. Tetrahydrofolate + 2 NADP+ <=> Folate + 2 NADPH + 2 H+ (R00940, EC 1.5.1.3). Catalysed by dihydrofolate reductase: CCOS191_5028.
* Dihydrofolate <=> Folate. Dihydrofolate + NADP+ <=> Folate + NADPH + H+ (R02236, EC 1.5.1.3). Catalysed by dihydrofolate reductase: CCOS191_5028.
* UDP-glucuronate <=> UDP-D-galacturonate (R01385, EC 5.1.3.6). Catalysed by UDP-glucuronate 4-epimerase: CCOS191_0739, CCOS191_2836.
* 4-Amino-5-hydroxymethyl-2-methylpyrimidine => 4-Amino-2-methyl-5-(phosphooxymethyl)pyrimidine. ATP + 4-Amino-5-hydroxymethyl-2-methylpyrimidine <=> ADP + 4-Amino-2-methyl-5-(phosphooxymethyl)pyrimidine (R03471, EC 2.7.1.49). Catalysed by hydroxymethylpyrimidine/phosphomethylpyrimidine kinase: CCOS191_4736.
* Enzyme N6-(dihydrolipoyl)lysine <=> Enzyme N6-(lipoyl)lysine. Enzyme N6-(dihydrolipoyl)lysine + NAD+ <=> Enzyme N6-(lipoyl)lysine + NADH + H+ (R07618, EC 1.8.1.4). Catalysed by dihydrolipoyl dehydrogenase: lpdV (CCOS191_1449), lpdG (CCOS191_1619), lpd3 (CCOS191_5262).
* Pyridoxal <=> Pyridoxal phosphate. ATP + Pyridoxal <=> ADP + Pyridoxal phosphate (R00174, EC 2.7.1.35). Catalysed by pyridoxine kinase: pdxY (CCOS191_5252).
* L-Methionine => S-Adenosyl-L-methionine. Orthophosphate + Diphosphate + S-Adenosyl-L-methionine <=> ATP + L-Methionine + H2O (R00177, EC 2.5.1.6). Catalysed by S-adenosylmethionine synthetase: metK (CCOS191_0522).
* Nicotinamide => Nicotinate. Nicotinamide + H2O <=> Nicotinate + Ammonia (R01268, EC 3.5.1.19). Catalysed by nicotinamidase/pyrazinamidase: CCOS191_2977.
* Nicotinate => Nicotinate D-ribonucleotide. Nicotinate D-ribonucleotide + Diphosphate + ADP + Orthophosphate <=> Nicotinate + 5-Phospho-alpha-D-ribose 1-diphosphate + ATP + H2O + H+ (R01724, EC 6.3.4.21). Catalysed by nicotinate phosphoribosyltransferase: pncB (CCOS191_0615), pncB1 (CCOS191_2978).
* Cob(I)alamin => Cobamide coenzyme. ATP + Cob(I)alamin <=> Triphosphate + Cobamide coenzyme (R01492, EC 2.5.1.17). Catalysed by cob(I)alamin adenosyltransferase: CCOS191_4379; cob(I)alamin adenosyltransferase: cobO.
* Pyridoxine <=> Pyridoxine phosphate. ATP + Pyridoxine <=> ADP + Pyridoxine phosphate (R01909, EC 2.7.1.35). Catalysed by pyridoxine kinase: pdxY.
* 3-(4-Hydroxyphenyl)pyruvate => Homogentisate. 3-(4-Hydroxyphenyl)pyruvate + Oxygen <=> Homogentisate + CO2 (R02521, EC 1.13.11.27). Catalysed by 4-hydroxyphenylpyruvate dioxygenase: hpd (CCOS191_2800).
* L-Cysteine => [Enzyme]-S-sulfanylcysteine. [Enzyme]-cysteine + L-Cysteine <=> [Enzyme]-S-sulfanylcysteine + L-Alanine (R07460, EC 2.8.1.7). Catalysed by cysteine desulfurase: iscS1 (CCOS191_0931), iscS2 (CCOS191_2942).
* Reduced FMN => Dimethylbenzimidazole. Reduced FMN + Oxygen <=> Dimethylbenzimidazole + D-Erythrose 4-phosphate + H2O (R09083, EC 1.13.11.79). Catalysed by 5,6-dimethylbenzimidazole synthase: CCOS191_1318.
* 7,8-Dihydrobiopterin => Tetrahydrobiopterin. Tetrahydrobiopterin + NADP+ <=> 7,8-Dihydrobiopterin + NADPH + H+ (R11765, EC 1.5.1.3). Catalysed by dihydrofolate reductase: CCOS191_5028.
* THF-polyglutamate <=> THF-polyglutamate. ATP + THF-polyglutamate(n) + L-Glutamate <=> ADP + Orthophosphate + THF-polyglutamate(n+1) (R04241, EC 6.3.2.17). Catalysed by dihydrofolate synthase / folylpolyglutamate synthase: folC.

[Modules complete in this genome]
* Riboflavin biosynthesis, plants and bacteria, GTP => riboflavin/FMN/FAD (M00125)
* Adenine ribonucleotide biosynthesis, IMP => ADP,ATP (M00049)
* Pyrimidine ribonucleotide biosynthesis, UMP => UDP/UTP,CDP/CTP (M00052)
* NAD biosynthesis, aspartate => quinolinate => NAD (M00115)
* Ubiquinone biosynthesis, prokaryotes, chorismate (+ polyprenyl-PP) => ubiquinol (M00117)
* Glutathione biosynthesis, glutamate => glutathione (M00118)
* Coenzyme A biosynthesis, pantothenate => CoA (M00120)
* Heme biosynthesis, plants and bacteria, glutamate => heme (M00121)
* Cobalamin biosynthesis, cobyrinate a,c-diamide => cobalamin (M00122)
* Biotin biosynthesis, pimeloyl-ACP/CoA => biotin (M00123)
* Pyridoxal phosphate biosynthesis, erythrose-4P => pyridoxal-P (M00124)
* Siroheme biosynthesis, glutamyl-tRNA => siroheme (M00846)
* Lipoic acid biosynthesis, plants and bacteria, octanoyl-ACP => dihydrolipoyl-E2/H (M00881)
* Molybdenum cofactor biosynthesis, GTP => molybdenum cofactor (M00880)
